Organism: Mus musculus
Category: Metabolic
Propagated by homology from PW024503

Reactions among these elements:
1. Dihydroxyacetone phosphate + NADH => Glycerol 3-phosphate + NAD; catalyst: Glycerol-3-phosphate dehydrogenase [NAD(+)], cytoplasmic (Gpd1)
2. Erucoyl-CoA + Glycerol 3-phosphate => Coenzyme A + LysoPA(22:1(13Z)/0:0); catalyst: Glycerol-3-phosphate acyltransferase (Gpam)
3. LysoPA(22:1(13Z)/0:0) + γ-Linolenoyl-CoA => Coenzyme A + PA(22:1(13Z)/18:3(6Z,9Z,12Z)); catalyst: 1-Acyl-sn-glycerol-3-phosphate acyltransferase
4. PA(22:1(13Z)/18:3(6Z,9Z,12Z)) + Water => DG(22:1(13Z)/18:3(6Z,9Z,12Z)/0:0) + Phosphate; catalyst: Phosphatidate phosphatase
5. DG(22:1(13Z)/18:3(6Z,9Z,12Z)/0:0) + Docosadienoyl-CoA => TG(22:1(13Z)/18:3(6Z,9Z,12Z)/22:2(13Z,16Z)) + Coenzyme A; catalyst: Diacylglycerol O-acyltransferase

Proteins:
Glycerol-3-phosphate dehydrogenase [NAD(+)], cytoplasmic (Gpd1, P13707); Glycerol-3-phosphate dehydrogenase [NAD(+)], cytoplasmic (Gpd1, Q5DTS5); Glycerol-3-phosphate acyltransferase; 1-acyl-sn-glycerol-3-phosphate acyltransferase

Genes in the diagram:
Gpam, Agpat1, Lpin1, Dgat1

Metabolites:
Coenzyme A; DG(22:1(13Z)/18:3(6Z,9Z,12Z)/0:0); Dihydroxyacetone phosphate; Docosadienoyl-CoA; Erucoyl-CoA; Glycerol 3-phosphate; Hydrogen Ion; LysoPA(22:1(13Z)/0:0); NAD; NADH; PA(22:1(13Z)/18:3(6Z,9Z,12Z)); Phosphate; TG(22:1(13Z)/18:3(6Z,9Z,12Z)/22:2(13Z,16Z)); Water; γ-Linolenoyl-CoA

Description:
A triglyceride (TG, triacylglycerol, TAG, or triacylglyceride) is an ester derived from glycerol and three fatty acids. Triglycerides are the main constituents of body fat in humans and other animals, as well as vegetable fat. They are also present in the blood to enable the bidirectional transference of adipose fat and blood glucose from the liver, and are a major component of human skin oils. (Wikipedia) De novo biosynthesis of triglycerides is also known as the phosphatidic acid pathway, and it is mainly associated with the liver and adipose tissue. All membrane-localized enzymes are coloured dark green in the image. First, dihydroxyacetone phosphate (or glycerone phosphate) from glycolysis is used by the cytosolic enzyme glycerol-3-phosphate dehydrogenase [NAD(+)] to synthesize sn-glycerol 3-phosphate. Second, the mitochondrial outer membrane enzyme glycerol-3-phosphate acyltransferase esterifies an acyl-group to the sn-1 position of sn-glycerol 3-phosphate to form 1-acyl-sn-glycerol 3-phosphate (lysophosphatidic acid or LPA). The next three steps are localized to the endoplasmic reticulum membrane. The enzyme 1-acyl-sn-glycerol-3-phosphate acyltransferase converts LPA into phosphatidic acid (1,2-diacyl-sn-glycerol 3-phosphate) by esterifying an acyl-group to the sn-2 position of the glycerol backbone. Next, magnesium-dependent phosphatidate phosphatase catalyzes the conversion of phosphatidic acid into diacylglycerol. Last, the enzyme diacylglycerol O-acyltransferase synthesizes triacylglycerol from diacylglycerol and a fatty acyl-CoA.

Pathway: De Novo Triacylglycerol Biosynthesis TG(22:1(13Z)/18:3(6Z,9Z,12Z)/22:2(13Z,16Z)) (PW138650)